Model Exported from COBRA Toolbox (emilpaulitz/PCM): 2-Oxocarboxylic acid metabolism
Organism: Arabidopsis thaliana
38 reactions and 70 genes.

- Adenosine 5-triphosphate + Aspartate → Adenosine 5-diphosphate + Aspartyl-4-phosphate in the chloroplast. ATP:L-aspartate 4-phosphotransferase (EC 2.7.2.4), encoded by LOC125213304 or LOC125214511 or lcl_NC_062967.1_prot_XP_047971525.1_1497 or lcl_NC_062967.1_prot_XP_047971526.1_1498 or lcl_NC_062967.1_prot_XP_047971527.1_1496.
- Adenosine 5-triphosphate + H+, proton + N-Acetyl-L-glutamate ⇌ Adenosine 5-diphosphate + N-Acetyl-L-glutamate 5-phosphate in the chloroplast. ATP:N-acetyl-L-glutamate 5-phosphotransferase (EC 2.7.2.8), encoded by LOC125203945 or LOC125208138.
- NADP+ + Orthophosphate + H+, proton + N-Acetyl-L-glutamate 5-semialdehyde ⇌ NADPH + N-Acetyl-L-glutamate 5-phosphate in the chloroplast. N-acetyl-L-glutamate-5-semialdehyde:NADP+ 5-oxidoreductase (phosphrylating) (EC 1.2.1.38), encoded by LOC125211721.
- NADP+ + Orthophosphate + Aspartate 4-semialdehyde ⇌ NADPH + H+, proton + Aspartyl-4-phosphate in the chloroplast. L-Aspartate-4-semialdehyde:NADP+ oxidoreductase (phosphorylating) (EC 1.2.1.11), encoded by LOC125213948 or LOC125222167.
- Oxalosuccinate ⇌ CO2, carbon dioxide + alpha-Ketoglutarate, 2-Oxoglutarate + 2 H+, proton in the chloroplast. oxalosuccinate carboxy-lyase (2-oxoglutarate-forming) (EC 1.1.1.42), encoded by lcl_NC_062965.1_prot_XP_047953532.1_2113.
- alpha-Ketoglutarate, 2-Oxoglutarate + L-Alanine ⇌ Pyruvate + Glutamate in the chloroplast. L-alanine:2-oxoglutarate aminotransferase (EC 2.6.1.2), encoded by lcl_NC_062966.1_prot_XP_047957601.1_4508 or lcl_NC_062966.1_prot_XP_047957602.1_4509 or lcl_NC_062966.1_prot_XP_047957603.1_4510 or lcl_NC_062966.1_prot_XP_047957604.1_4511 or lcl_NC_062966.1_prot_XP_047960064.1_128 or lcl_NC_062966.1_prot_XP_047962943.1_6090 or lcl_NC_062969.1_prot_XP_047938256.1_4573.
- Pyruvate + 2 H+, proton + 2-Oxobutanoate → CO2, carbon dioxide + (S)-2-Aceto-2-hydroxybutanoate in the chloroplast. pyruvate:2-oxobutanoate acetaldehydetransferase (decarboxylating) (EC 2.2.1.6), encoded by LOC125188672 or LOC125195690 or LOC125215422.
- (S)-2-Aceto-2-hydroxybutanoate ⇌ (R)-3-Hydroxy-3-methyl-2-oxopentanoate in the chloroplast. (S)-2-Aceto-2-hydroxybutanoate:NADP+ oxidoreductase (isomerizing) (EC 1.1.1.86), encoded by LOC125186869 or LOC125196074 or lcl_NC_062969.1_prot_XP_047939302.1_399 or lcl_NC_062970.1_prot_XP_047950394.1_6641.
- NADP+ + (R)-2,3-Dihydroxy-3-methylpentanoate ⇌ NADPH + H+, proton + (R)-3-Hydroxy-3-methyl-2-oxopentanoate in the chloroplast. (R)-2,3-Dihydroxy-3-methylpentanoate:NADP+ oxidoreductase (isomerizing) (EC 1.1.1.86), encoded by LOC125186869 or LOC125196074 or lcl_NC_062969.1_prot_XP_047939302.1_399 or lcl_NC_062970.1_prot_XP_047950394.1_6641.
- NADP+ + 2 H+, proton + Isocitrate ⇌ NADPH + Oxalosuccinate in the chloroplast. Isocitrate:NADP+ oxidoreductase (EC 1.1.1.42), encoded by lcl_NC_062965.1_prot_XP_047953532.1_2113.
- alpha-Ketoglutarate, 2-Oxoglutarate + H+, proton + L-Isoleucine ⇌ Glutamate + (S)-3-Methyl-2-oxopentanoic acid in the chloroplast. L-Isoleucine:2-oxoglutarate aminotransferase (EC 2.6.1.42), encoded by LOC125202709.
- alpha-Ketoglutarate, 2-Oxoglutarate + Aspartate ⇌ Glutamate + Oxaloacetate in the chloroplast. L-Aspartate:2-oxoglutarate aminotransferase (EC 2.6.1.1), encoded by LOC125213417 or LOC125215801 or lcl_NC_062967.1_prot_XP_047973310.1_284.
- alpha-Ketoglutarate, 2-Oxoglutarate + Phenylalanine ⇌ Glutamate + Phenylpyruvate in the chloroplast. L-Phenylalanine:2-oxoglutarate aminotransferase (EC 2.6.1.1, 2.6.1.9), encoded by lcl_NC_062967.1_prot_XP_047973310.1_284.
- alpha-Ketoglutarate, 2-Oxoglutarate + L-Leucine ⇌ Glutamate + 4-Methyl-2-oxopentanoate in the chloroplast. L-Leucine:2-oxoglutarate aminotransferase (EC 2.6.1.42), encoded by LOC125202709.
- alpha-Ketoglutarate, 2-Oxoglutarate + L-Valine ⇌ Glutamate + 3-Methyl-2-oxobutanoate in the chloroplast. L-Valine:2-oxoglutarate aminotransferase (EC 2.6.1.42), encoded by LOC125202709.
- alpha-Ketoglutarate, 2-Oxoglutarate + H+, proton + N-Acetylornithine ⇌ Glutamate + N-Acetyl-L-glutamate 5-semialdehyde in the chloroplast. N2-Acetyl-L-ornithine:2-oxoglutarate aminotransferase (EC 2.6.1.11), no gene assigned.
- [FA0705] CoA 2:0 [Acetyl coenzyme A] + Glutamate + H+, proton ⇌ CoA + N-Acetyl-L-glutamate in the chloroplast. acetyl-CoA:L-glutamate N-acetyltransferase (EC 2.3.1.1), encoded by AT2G37500 [At2g37500] or NAGS2 [At4g37670] or NAGS1 [At2g22910].
- H2O, water + [FA0705] CoA 2:0 [Acetyl coenzyme A] + 3-Methyl-2-oxobutanoate → CoA + H+, proton + alpha-Isopropylmalate in the chloroplast. acetyl-CoA:3-methyl-2-oxobutanoate C-acetyltransferase (thioester-hydrolysing, carboxymethyl-forming); (EC 2.3.3.13), encoded by LOC125204321 or LOC125220412 or LOC125222724.
- 2 H+, proton + alpha-Isopropylmalate ⇌ H2O, water + 2-Isopropylmaleate in the chloroplast. 2-Isopropylmalate hydro-lyase (EC 4.2.1.33), encoded by (lcl_NC_062968.1_prot_XP_047978545.1_1632 or lcl_NC_062968.1_prot_XP_047978546.1_1633) and lcl_NC_062968.1_prot_XP_047980798.1_4472.
- H2O, water + [FA0705] CoA 2:0 [Acetyl coenzyme A] + Oxaloacetate → CoA + H+, proton + Citrate in the chloroplast. acetyl-CoA:oxaloacetate C-acetyltransferase (thioester-hydrolysing) (EC 2.3.3.1, 2.3.3.3, 2.3.3.5, 2.3.3.16), encoded by lcl_NC_062965.1_prot_XP_047955814.1_978 or lcl_NC_062965.1_prot_XP_047955815.1_979 or lcl_NC_062965.1_prot_XP_047955816.1_980 or lcl_NC_062970.1_prot_XP_047950975.1_5264.
- 2 H+, proton + (2R,3S)-3-Isopropylmalate ⇌ H2O, water + 2-Isopropylmaleate in the chloroplast. 3-Isopropylmalate hydro-lyase (EC 4.2.1.33), encoded by (lcl_NC_062968.1_prot_XP_047978545.1_1632 or lcl_NC_062968.1_prot_XP_047978546.1_1633) and lcl_NC_062968.1_prot_XP_047980798.1_4472.
- Citrate ⇌ H2O, water + cis-Aconitate in the chloroplast. citrate hydro-lyase (cis-aconitate-forming) (EC 4.2.1.3), encoded by LOC125186669 or LOC125193735 or LOC125203286 or lcl_NC_062965.1_prot_XP_047957557.1_2987 or lcl_NC_062969.1_prot_XP_047939042.1_238 or lcl_NC_062970.1_prot_XP_047947557.1_6801.
- Isocitrate ⇌ H2O, water + cis-Aconitate in the chloroplast. isocitrate hydro-lyase (cis-aconitate-forming) (EC 4.2.1.3), encoded by LOC125186669 or LOC125193735 or LOC125203286 or lcl_NC_062965.1_prot_XP_047957557.1_2987 or lcl_NC_062969.1_prot_XP_047939042.1_238 or lcl_NC_062970.1_prot_XP_047947557.1_6801.
- (R)-2,3-dihydroxy-3-methylbutanoate ⇌ H2O, water + 3-Methyl-2-oxobutanoate in the chloroplast. (R)-2,3-Dihydroxy-3-methylbutanoate hydro-lyase (EC 4.2.1.9), encoded by LOC125196398 or lcl_NC_062970.1_prot_XP_047950849.1_5680.
- H2O, water + 2-Methylmaleate → D-erythro-3-Methylmalate in the chloroplast. 2-methylmaleate hydratase; (EC 4.2.1.35), encoded by GRMZM5G840002_T02.CDS or GRMZM2G370852_T03.CDS or GRMZM2G010044_T01.CDS or GRMZM2G370852_T01.CDS or GRMZM5G840002_T03.CDS or GRMZM5G840002_T01.CDS. Evidence and GPR from Uniprot or BRENDA
- NADH + CO2, carbon dioxide + 2 H+, proton + 2-Oxobutanoate ⇌ NAD+ + D-erythro-3-Methylmalate in the chloroplast. (2R,3S)-3-methylmalate:NAD+ oxidoreductase (EC 1.1.1.85), encoded by IMD1 [At5g14200] or IMD3 [At1g31180] or IMD2 [At1g80560].
- H2O, water + Pyruvate + [FA0705] CoA 2:0 [Acetyl coenzyme A] + H+, proton → CoA + (R)-2-Methylmalate in the chloroplast. rxn05109 (EC 2.3.3.21), encoded by unknown gene. Evidence and GPR from Uniprot or BRENDA
- (R)-2-Methylmalate → H2O, water + 2-Methylmaleate in the chloroplast. (R)-2-methylmalate hydro-lyase (2-methylmaleate-forming) (EC 4.2.1.35), encoded by GRMZM5G840002_T02.CDS or GRMZM2G010044_T03.CDS or GRMZM2G370852_T01.CDS or GRMZM2G010044_T02.CDS or GRMZM2G370852_T03.CDS or GRMZM2G010044_T01.CDS or GRMZM2G010044_T04.CDS or GRMZM5G840002_T03.CDS or GRMZM5G840002_T01.CDS. Evidence and GPR from Uniprot or BRENDA
- H2O, water + N-Acetylornithine → Acetate + L-Ornithine + H+, proton in the chloroplast. N2-acetyl-L-ornithine amidohydrolase (EC 3.5.1.14, 3.5.1.16), encoded by Potri.001G143200 or Potri.003G091100. Evidence and GPR from Uniprot or BRENDA
- NAD+ + H+, proton + (2R,3S)-3-Isopropylmalate → NADH + (2S)-2-Isopropyl-3-oxosuccinate in the chloroplast. (2R,3S)-3-isopropylmalate:NAD+ oxidoreductase (EC 1.1.1.85), encoded by LOC125205381.
- (2S)-2-Isopropyl-3-oxosuccinate → CO2, carbon dioxide + H+, proton + 4-Methyl-2-oxopentanoate in the chloroplast. 2-Oxo-4-methyl-3-carboxypentanoate decarboxylation (EC 1.1.1.85), encoded by LOC125205381.
- NADP+ + (R)-2,3-dihydroxy-3-methylbutanoate ⇌ NADPH + H+, proton + 3-Hydroxy-3-methyl-2-oxobutanoic acid in the chloroplast. (R)-2,3-Dihydroxy-3-methylbutanoate:NADP+ oxidoreductase (isomerizing) (EC 1.1.1.86), encoded by LOC125186869 or LOC125196074 or lcl_NC_062969.1_prot_XP_047939302.1_399 or lcl_NC_062970.1_prot_XP_047950394.1_6641.
- NADP+ + Isocitrate ⇌ NADPH + CO2, carbon dioxide + alpha-Ketoglutarate, 2-Oxoglutarate in the chloroplast. Isocitrate:NADP+ oxidoreductase (decarboxylating) (EC 1.1.1.42), encoded by lcl_NC_062965.1_prot_XP_047953532.1_2113.
- NAD+ + CoA + alpha-Ketoglutarate, 2-Oxoglutarate → NADH + CO2, carbon dioxide + Succinyl-CoA in the chloroplast. 2-oxoglutarate:NAD+ 2-oxidoreductase (CoA-succinylating); (EC 1.2.1.105), encoded by GRMZM2G152958_T02.CDS or GRMZM2G152958_T01.CDS or GRMZM2G145595_T02.CDS or GRMZM2G145595_T01.CDS or GRMZM2G073774_T01.CDS. Evidence and GPR from Uniprot or BRENDA
- Citrate ⇌ Isocitrate in the chloroplast. citrate hydroxymutase (EC 4.2.1.3), encoded by LOC125186669 or LOC125193735 or LOC125203286 or lcl_NC_062965.1_prot_XP_047957557.1_2987 or lcl_NC_062969.1_prot_XP_047939042.1_238 or lcl_NC_062970.1_prot_XP_047947557.1_6801.
- (2R,3S)-3-Isopropylmalate ⇌ alpha-Isopropylmalate in the chloroplast. (2R,3S)-3-isopropylmalate hydro-lyase (2-isopropylmaleate-forming) (EC 4.2.1.33), encoded by (lcl_NC_062968.1_prot_XP_047978545.1_1632 or lcl_NC_062968.1_prot_XP_047978546.1_1633) and lcl_NC_062968.1_prot_XP_047980798.1_4472.
- (R)-2,3-Dihydroxy-3-methylpentanoate → H2O, water + (S)-3-Methyl-2-oxopentanoic acid in the chloroplast. (R)-2,3-Dihydroxy-3-methylpentanoate hydro-lyase (EC 4.2.1.9), encoded by LOC125196398 or lcl_NC_062970.1_prot_XP_047950849.1_5680.
- NAD+ + (2R,3S)-3-Isopropylmalate → NADH + CO2, carbon dioxide + 4-Methyl-2-oxopentanoate in the chloroplast. (2R,3S)-3-isopropylmalate:NAD+ oxidoreductase (EC 1.1.1.85), encoded by LOC125205381.